One carbon pool by folate in Alkaliphilus oremlandii (strain OhILAs)
Subsystem of Path2Models BMID000000140821, a genome-scale metabolic model of Alkaliphilus oremlandii (strain OhILAs). It holds 26 reactions and 23 genes.
The model assigns no subsystems; reactions are grouped by the KEGG pathway of their KEGG reaction, so a group may be only a fragment of its pathway. Arrows are two-way because the pipeline did not curate directions.

1. 5,10-methylenetetrahydrofolate,NADPH:dUMP C-methyltransferase, EC 2.1.1.148
   H(+) + (6R)-5,10-methylenetetrahydrofolate + dUMP + NADPH <=> dTMP + NADP(+) + (6S)-5,6,7,8-tetrahydrofolate  (intracellular)
   Genes: Clos_0472 or MetaCyc_GHBG_490_MONOMER

2. 5,10-Methylenetetrahydrofolate:dUMP C-methyltransferase, EC 2.1.1.45
   (6R)-5,10-methylenetetrahydrofolate + dUMP <=> dTMP + dihydrofolate(2-)  (intracellular)

3. 5,6,7,8-tetrahydrofolate:NADP+ oxidoreductase, EC 1.5.1.3
   H(+) + dihydrofolate(2-) + NADPH <=> NADP(+) + (6S)-5,6,7,8-tetrahydrofolate  (intracellular)

4. 5-methyltetrahydrofolate:NADP+ oxidoreductase, EC 1.5.1.20, 1.7.99.5
   H(+) + (6R)-5,10-methylenetetrahydrofolate + NADPH <=> 5-methyltetrahydrofolate(2-) + NADP(+)  (intracellular)
   Genes: Clos_0078

5. 5-Methyltetrahydrofolate:L-homocysteine S-methyltransferase, EC 2.1.1.13, 2.1.1.14
   L-methionine zwitterion + (6S)-5,6,7,8-tetrahydrofolate <=> homocysteine zwitterion + 5-methyltetrahydrofolate(2-)  (intracellular)
   Genes: Clos_0080 or MetaCyc_GHBG_95_MONOMER

6. 5-methyltetrahydrofolate:NAD+ oxidoreductase, EC 1.5.1.20
   H(+) + NADH(2-) + (6R)-5,10-methylenetetrahydrofolate <=> 5-methyltetrahydrofolate(2-) + NAD(+)  (intracellular)
   Genes: Clos_0078 or MetaCyc_GHBG_93_MONOMER

7. 5-methyltetrahydrofolate:ferredoxin oxidoreductase, EC 1.5.7.1
   2 H(+) + 2 reduced ferredoxin + (6R)-5,10-methylenetetrahydrofolate <=> 2 oxidized ferredoxin + 5-methyltetrahydrofolate(2-)  (intracellular)
   Genes: Clos_0078

8. Trimethylsulfonium:tetrahydrofolate N-methyltransferase, EC 2.1.1.19
   H(+) + 5-methyltetrahydrofolate(2-) + dimethyl sulfide <=> trimethylsulfonium + (6S)-5,6,7,8-tetrahydrofolate  (intracellular)

9. 10-Formyltetrahydrofolate:5'-phosphoribosylglycinamide formyltransferase, EC 2.1.2.2
   H(+) + N(2)-formyl-N(1)-(5-phospho-D-ribosyl)glycinamide(2-) + (6S)-5,6,7,8-tetrahydrofolate <=> 10-formyltetrahydrofolate(2-) + N(1)-(5-phospho-D-ribosyl)glycinamide(1-)  (intracellular)
   Genes: Clos_0540 or Clos_0541 or Clos_2127 or MetaCyc_GHBG_558_MONOMER

10. 10-Formyltetrahydrofolate:5'-phosphoribosyl-5-amino-4-imidazolecarboxamide formyltransferase, EC 2.1.2.3
   10-formyltetrahydrofolate(2-) + 5-amino-1-(5-phospho-D-ribosyl)imidazole-4-carboxamide(2-) <=> 5-formamido-1-(5-phospho-D-ribosyl)imidazole-4-carboxamide(2-) + (6S)-5,6,7,8-tetrahydrofolate  (intracellular)
   Genes: Clos_0541 or Clos_0540 or Clos_2127 or MetaCyc_GHBG_559_MONOMER

11. 5,10-Methylenetetrahydrofolate:glycine hydroxymethyltransferase, EC 2.1.2.1
   (6R)-5,10-methylenetetrahydrofolate + H2O + glycine <=> L-serine + (6S)-5,6,7,8-tetrahydrofolate  (intracellular)
   Genes: Clos_1700 or Clos_0065 or MetaCyc_GHBG_1730_MONOMER

12. S-aminomethyldihydrolipoylprotein:(6S)-tetrahydrofolate aminomethyltransferase (ammonia-forming), EC 2.1.2.10
   NH4(+) + dihydrolipoylprotein + (6R)-5,10-methylenetetrahydrofolate <=> (6S)-5,6,7,8-tetrahydrofolate + S(8)-aminomethyldihydrolipoylprotein  (intracellular)
   Genes: Clos_0065 or Clos_1700

13. 5-Formiminotetrahydrofolate:L-glutamate N-formiminotransferase, EC 2.1.2.5, 4.3.1.4
   L-glutamate + 5-formimidoyltetrahydrofolate(2-) <=> N-formimidoyl-L-glutamate(1-) + (6S)-5,6,7,8-tetrahydrofolate  (intracellular)
   Genes: Clos_0361 or Clos_0580 or MetaCyc_GHBG_376_MONOMER

14. R04326, EC 2.1.2.2
   H2O + N(1)-(5-phospho-D-ribosyl)glycinamide(1-) + (6R)-5,10-methenyltetrahydrofolate <=> 2 H(+) + N(2)-formyl-N(1)-(5-phospho-D-ribosyl)glycinamide(2-) + (6S)-5,6,7,8-tetrahydrofolate  (intracellular)
   Genes: Clos_0540

15. 5-Formyltetrahydrofolate:L-glutamate N-formiminotransferase, EC 2.1.2.5
   H(+) + N-formyl-L-glutamate(2-) + (6S)-5,6,7,8-tetrahydrofolate <=> L-glutamate + 5-Formyltetrahydrofolate  (intracellular)
   Genes: Clos_0361 or Clos_0580

16. 5-Formyltetrahydrofolate cyclo-ligase (ADP-forming), EC 6.3.3.2
   H(+) + ATP + 5-Formyltetrahydrofolate <=> H(+) + (6R)-5,10-methenyltetrahydrofolate + ADP + phosphate  (intracellular)
   Genes: Clos_2263

17. 5,10-Methenyltetrahydrofolate 5-hydrolase (decyclizing), EC 3.5.4.9, 6.3.4.3
   H2O + (6R)-5,10-methenyltetrahydrofolate <=> H(+) + 10-formyltetrahydrofolate(2-)  (intracellular)
   Genes: Clos_0249 or MetaCyc_GHBG_264_MONOMER

18. 10-Formyltetrahydrofolate:L-methionyl-tRNA N-formyltransferase, EC 2.1.2.9
   (6S)-5,6,7,8-tetrahydrofolate + N-formylmethionyl-tRNA(fMet) <=> 10-formyltetrahydrofolate(2-) + Met-tRNA(Met)  (intracellular)
   Genes: Clos_1428

19. Formate:tetrahydrofolate ligase (ADP-forming), EC 3.5.4.9, 6.3.4.3
   ATP + formate + (6S)-5,6,7,8-tetrahydrofolate <=> 10-formyltetrahydrofolate(2-) + ADP + phosphate  (intracellular)
   Genes: Clos_2127 or Clos_0540 or Clos_0541 or MetaCyc_GHBG_2188_MONOMER

20. 10-Formyltetrahydrofolate amidohydrolase, EC 3.5.1.10
   H2O + 10-formyltetrahydrofolate(2-) <=> H(+) + formate + (6S)-5,6,7,8-tetrahydrofolate  (intracellular)
   Genes: MetaCyc_GHBG_558_MONOMER

21. 5-Formiminotetrahydrofolate:glycine N-formiminotransferase, EC 2.1.2.4
   glycine + 5-formimidoyltetrahydrofolate(2-) <=> N-formimidoylglycine zwitterion + (6S)-5,6,7,8-tetrahydrofolate  (intracellular)
   Genes: Clos_0361 or Clos_0580

22. 5,10-Methylenetetrahydrofolate:D-alanine 2-hydroxymethyltransferase, EC 2.1.2.7
   D-alanine zwitterion + (6R)-5,10-methylenetetrahydrofolate + H2O <=> 2-methylserine zwitterion + (6S)-5,6,7,8-tetrahydrofolate  (intracellular)
   Genes: Clos_0065 or Clos_1700

23. 5,10-methylenetetrahydrofolate:NADP+ oxidoreductase, EC 1.5.1.5
   (6R)-5,10-methylenetetrahydrofolate + NADP(+) <=> (6R)-5,10-methenyltetrahydrofolate + NADPH  (intracellular)
   Genes: Clos_0249 or MetaCyc_GHBG_264_MONOMER

24. S-Aminomethyldihydrolipoylprotein:(6S)-tetrahydrofolate aminomethyltransferase (ammonia-forming), EC 2.1.2.10
   H2O + (6R)-5,10-methenyltetrahydrofolate <=> H(+) + 5-Formyltetrahydrofolate  (intracellular)
   Genes: Clos_0065

25. 5,10-methylenetetrahydrofolate:NAD+ oxidoreductase, EC 1.5.1.15, 1.5.1.5
   (6R)-5,10-methylenetetrahydrofolate + NAD(+) <=> NADH(2-) + (6R)-5,10-methenyltetrahydrofolate  (intracellular)
   Genes: Clos_0249 or MetaCyc_GHBG_264_MONOMER

26. 5-Formiminotetrahydrofolate ammonia-lyase (cyclizing), EC 4.3.1.4
   2 H(+) + 5-formimidoyltetrahydrofolate(2-) <=> NH4(+) + (6R)-5,10-methenyltetrahydrofolate  (intracellular)
   Genes: MetaCyc_GHBG_606_MONOMER